KBase model GCF_001652465.1: Folate biosynthesis
Organism: Microbacterium aurantiacum
13 reactions and 10 genes.
The model file names no subsystems; reactions are grouped by the subsystem or pathway that their identifiers have in BiGG, VMH, KEGG or MetaCyc, so a group may be only a fragment of its pathway.

- L-Glutamine + Chorismate <-> L-Glutamate + ADC in the cytosol. chorismate:L-glutamine aminotransferase (EC 2.6.1.85), encoded by (A8L33_RS03860 and A8L33_RS13180) or A8L33_RS03860 or A8L33_RS10835.
- ATP + L-Glutamate + Dihydropteroate -> ADP + Phosphate + H+ + Dihydrofolate in the cytosol. 7,8-dihydropteroate:L-glutamate ligase (ADP-forming) (EC 6.3.2.12, 6.3.2.17), encoded by A8L33_RS11015.
- ATP + L-Glutamate + Tetrahydrofolate -> ADP + Phosphate + H+ + THF-L-glutamate in the cytosol. Tetrahydrofolate:L-glutamate gamma-ligase (ADP-forming) (EC 6.3.2.17), encoded by A8L33_RS11015.
- ADC -> Pyruvate + H+ + ABEE in the cytosol. 4-amino-4-deoxychorismate pyruvate-lyase (EC 4.1.3.38), encoded by A8L33_RS13685.
- ABEE + 2-Amino-4-hydroxy-6-hydroxymethyl-7-8-dihydropteridinediphosphate -> PPi + H+ + Dihydropteroate in the cytosol. 2-amino-4-hydroxy-6-hydroxymethyl-7,8-dihydropteridine-diphosphate:4-aminobenzoate 2-amino-4-hydroxydihydropteridine-6-methenyltransferase (EC 2.5.1.15), encoded by A8L33_RS04850.
- ABEE + 6-hydroxymethyl dihydropterin <-> H2O + Dihydropteroate in the cytosol. 2-amino-4-hydroxy-6-hydroxymethyl-7,8-dihydropteridine:4-aminobenzoate 2-amino-4-hydroxydihydropteridine-6-methenyltransferase (EC 2.5.1.15), encoded by A8L33_RS04850.
- H2O + GTP -> Formamidopyrimidine nucleoside triphosphate in the cytosol. GTP 8,9-hydrolase (EC 3.5.4.16), encoded by A8L33_RS04845.
- H2O + Formamidopyrimidine nucleoside triphosphate <-> Formate + H+ + 2,5-Diaminopyrimidine nucleoside triphosphate in the cytosol. formamidopyrimidine nucleoside triphosphate amidohydrolase (EC 3.5.4.16), encoded by A8L33_RS04845.
- 2,5-Diaminopyrimidine nucleoside triphosphate <-> 2,5-Diamino-6-(5'-triphosphoryl-3',4'-trihydroxy-2'-oxopentyl)- amino-4-oxopyrimidine in the cytosol. 2,5-Diaminopyrimidine nucleoside triphosphate mutase (EC 3.5.4.16), encoded by A8L33_RS04845.
- 2,5-Diamino-6-(5'-triphosphoryl-3',4'-trihydroxy-2'-oxopentyl)- amino-4-oxopyrimidine -> H2O + 7,8-Dihydroneopterin 3'-triphosphate in the cytosol. 2-Amino-4-hydroxy-6-(erythro-1,2,3-trihydroxypropyl) dihydropteridine triphosphate hydrolase (EC 3.5.4.16), encoded by A8L33_RS04845.
- 3 H2O + 7,8-Dihydroneopterin 3'-triphosphate -> 3 Phosphate + 3 H+ + Dihydroneopterin in the cytosol. 2-Amino-4-hydroxy-6-(erythro-1,2,3-trihydroxypropyl) dihydropteridine triphosphate phosphohydrolase (alkaline optimum) (EC 3.1.3.1), encoded by A8L33_RS02145.
- Dihydroneopterin <-> Glycolaldehyde + 6-hydroxymethyl dihydropterin in the cytosol. 2-amino-4-hydroxy-6-(D-erythro-1,2,3-trihydroxypropyl)-7,8-dihydropteridine glycolaldehyde-lyase (EC 4.1.2.25), encoded by A8L33_RS04855.
- ATP + 6-hydroxymethyl dihydropterin <-> AMP + H+ + 2-Amino-4-hydroxy-6-hydroxymethyl-7-8-dihydropteridinediphosphate in the cytosol. ATP:2-amino-4-hydroxy-6-hydroxymethyl-7,8-dihydropteridine 6'-pyrophosphotransferase (EC 2.7.6.3), encoded by A8L33_RS04860.